Phenylalanine metabolism - Burkholderia pseudomallei MSHR146
KEGG pathway bpsu00360
Organism: Burkholderia pseudomallei MSHR146 (Prokaryotes > Bacteria > Betaproteobacteria > Burkholderia)
The steps and any description are KEGG's general ones. This genome's genes are matched to them by orthology.
Class: Metabolism > Amino acid metabolism

## Phenylacetate degradation, phenylaxetate => acetyl-CoA/succinyl-CoA (module M00878, partly present)
1. Phenylacetic acid => Phenylacetyl-CoA. ATP + Phenylacetic acid + CoA <=> AMP + Diphosphate + Phenylacetyl-CoA (R02539, EC 6.2.1.30). Catalysed by phenylacetate-CoA ligase: paaF (BBN_377), BBN_4158.
2. Phenylacetyl-CoA => 2-(1,2-Epoxy-1,2-dihydrophenyl)acetyl-CoA. Phenylacetyl-CoA + Oxygen + NADPH + H+ <=> 2-(1,2-Epoxy-1,2-dihydrophenyl)acetyl-CoA + H2O + NADP+ (R09838, EC 1.14.13.149). Catalysed by ring-1,2-phenylacetyl-CoA epoxidase subunit PaaA: BBN_179; ring-1,2-phenylacetyl-CoA epoxidase subunit PaaB: BBN_178; ring-1,2-phenylacetyl-CoA epoxidase subunit PaaC: BBN_177; ring-1,2-phenylacetyl-CoA epoxidase subunit PaaD: paaJ (BBN_176); ring-1,2-phenylacetyl-CoA epoxidase subunit PaaE: BBN_175.
3. 2-(1,2-Epoxy-1,2-dihydrophenyl)acetyl-CoA <=> 2-Oxepin-2(3H)-ylideneacetyl-CoA (R09837, EC 5.3.3.18). Catalysed by 2-(1,2-epoxy-1,2-dihydrophenyl)acetyl-CoA isomerase: paaB (BBN_379), BBN_4155.
4. 2-Oxepin-2(3H)-ylideneacetyl-CoA => 3-Oxo-5,6-dehydrosuberyl-CoA semialdehyde. Reaction R09836. No gene is listed for this step.
5. 3-Oxo-5,6-dehydrosuberyl-CoA semialdehyde => 3-Oxo-5,6-dehydrosuberyl-CoA. Reaction R09820. No gene is listed for this step.
6. 3-Oxo-5,6-dehydrosuberyl-CoA => 5-Carboxy-2-pentenoyl-CoA. 3-Oxo-5,6-dehydrosuberyl-CoA + CoA <=> 5-Carboxy-2-pentenoyl-CoA + Acetyl-CoA (R09839, EC 2.3.1.223). Catalysed by 2-(1,2-epoxy-1,2-dihydrophenyl)acetyl-CoA isomerase: paaB, BBN_4155.
7. 5-Carboxy-2-pentenoyl-CoA => (3S)-3-Hydroxyadipyl-CoA. 5-Carboxy-2-pentenoyl-CoA + H2O <=> (3S)-3-Hydroxyadipyl-CoA (R06942, EC 4.2.1.17). Catalysed by enoyl-CoA hydratase: BBN_382.
8. (3S)-3-Hydroxyadipyl-CoA => 3-Oxoadipyl-CoA. Reaction R06941. No gene is listed for this step.
9. 3-Oxoadipyl-CoA => Succinyl-CoA. Reaction R00829. No gene is listed for this step.

## Further reactions
  trans-Cinnamate => cis-3-(3-Carboxyethenyl)-3,5-cyclohexadiene-1,2-diol. trans-Cinnamate + Oxygen + NADH + H+ <=> cis-3-(3-Carboxyethenyl)-3,5-cyclohexadiene-1,2-diol + NAD+ (R06783, EC 1.14.12.19). Catalysed by 3-phenylpropionate/trans-cinnamate dioxygenase ferredoxin reductase component: BBN_4365; 3-phenylpropionate/trans-cinnamate dioxygenase ferredoxin component: BBN_4353.
  trans-3-Hydroxycinnamate => trans-2,3-Dihydroxycinnamate. trans-3-Hydroxycinnamate + Oxygen + NADH + H+ <=> trans-2,3-Dihydroxycinnamate + H2O + NAD+ (R06787, EC 1.14.13.127). Catalysed by 3-(3-hydroxy-phenyl)propionate hydroxylase: BBN_697.
  4-Hydroxy-2-oxopentanoate => Acetaldehyde. Acetaldehyde + Pyruvate <=> 4-Hydroxy-2-oxopentanoate (R00750, EC 4.1.3.39). Catalysed by 4-hydroxy 2-oxovalerate aldolase: dmpG (BBN_5270).
  Acetaldehyde <=> Acetyl-CoA. Acetaldehyde + CoA + NAD+ <=> Acetyl-CoA + NADH + H+ (R00228, EC 1.2.1.10). Catalysed by acetaldehyde dehydrogenase: BBN_5271.
  3-(3-Hydroxyphenyl)propanoic acid => 3-(2,3-Dihydroxyphenyl)propanoate. 3-(3-Hydroxyphenyl)propanoic acid + Oxygen + NADH + H+ <=> 3-(2,3-Dihydroxyphenyl)propanoate + H2O + NAD+ (R06786, EC 1.14.13.127). Catalysed by 3-(3-hydroxy-phenyl)propionate hydroxylase: BBN_697.
  Phenylpropanoate => cis-3-(Carboxy-ethyl)-3,5-cyclo-hexadiene-1,2-diol. Phenylpropanoate + Oxygen + NADH + H+ <=> cis-3-(Carboxy-ethyl)-3,5-cyclo-hexadiene-1,2-diol + NAD+ (R06782, EC 1.14.12.19). Catalysed by 3-phenylpropionate/trans-cinnamate dioxygenase ferredoxin reductase component: BBN_4365; 3-phenylpropionate/trans-cinnamate dioxygenase ferredoxin component: BBN_4353.
  Phenylacetyl-CoA => Phenylacetic acid. Phenylacetyl-CoA + H2O <=> Phenylacetic acid + CoA (R09840, EC 3.1.2.-). Catalysed by acyl-CoA thioesterase: paaD (BBN_378).
  Phenylpyruvate <=> L-Phenylalanine. L-Phenylalanine + 2-Oxoglutarate <=> Phenylpyruvate + L-Glutamate (R00694, EC 2.6.1.57, 2.6.1.9). Catalysed by histidinol-phosphate aminotransferase: hisC (BBN_282), hisC (BBN_3010), BBN_4166; aromatic-amino-acid transaminase: BBN_3759, tyrB (BBN_4264), tyrB (BBN_5691).
  D-Phenylalanine => Phenylpyruvate. D-Phenylalanine + H2O + Quinone <=> Phenylpyruvate + Ammonia + Hydroquinone (R01374, EC 1.4.5.1). Catalysed by D-amino-acid dehydrogenase: BBN_934, BBN_6068.
  Phenylpyruvate => 2-Hydroxyphenylacetate. Phenylpyruvate + Oxygen <=> 2-Hydroxyphenylacetate + CO2 (R01372, EC 1.13.11.27). Catalysed by 4-hydroxyphenylpyruvate dioxygenase: hppD (BBN_170).
  Phenylacetaldehyde <=> Phenylacetic acid. Phenylacetaldehyde + NAD+ + H2O <=> Phenylacetic acid + NADH + H+ (R02536, EC 1.2.1.39). Catalysed by phenylacetaldehyde dehydrogenase: feaB (BBN_4327), BBN_3474.
  D-Phenylalanine <=> Phenylpyruvate. D-Phenylalanine + 2-Oxoglutarate <=> Phenylpyruvate + D-Glutamate (R01582, EC 2.6.1.21). Catalysed by D-alanine transaminase: BBN_3123.
  2-Phenylacetamide => Phenylacetic acid. 2-Phenylacetamide + H2O <=> Phenylacetic acid + Ammonia (R02540, EC 3.5.1.4). Catalysed by amidase: BBN_2402, BBN_5808, BBN_4370, BBN_5110, BBN_133.
  L-Phenylalanine => N-Acetyl-L-phenylalanine. Acetyl-CoA + L-Phenylalanine <=> CoA + N-Acetyl-L-phenylalanine (R00693, EC 2.3.1.53). Catalysed by L-phenylalanine/L-methionine N-acetyltransferase: BBN_5810, BBN_5811.
  L-Phenylalanine => 2-Phenylacetamide. L-Phenylalanine + Oxygen <=> 2-Phenylacetamide + CO2 (R00698, EC 1.11.1.21). Catalysed by catalase-peroxidase: katG (BBN_572).
  L-Phenylalanine => L-Tyrosine. Tetrahydrobiopterin + L-Phenylalanine + Oxygen <=> Dihydrobiopterin + L-Tyrosine + H2O (R01795, EC 1.14.16.1). Catalysed by phenylalanine-4-hydroxylase: phhA (BBN_3534).
